Lactobacillus salivarius NIAS840 (Tjmoutinho/Lactobacillus): Streptomycin biosynthesis
Organism: Ligilactobacillus salivarius NIAS840
7 reactions and 9 genes.
The model file names no subsystems; reactions are grouped by the subsystem or pathway that their identifiers have in BiGG, VMH, KEGG or MetaCyc, so a group may be only a fragment of its pathway.

1. dTTP:alpha-D-glucose-1-phosphate thymidylyltransferase (rxn01675_c), EC 2.7.7.24
   Glucose-1-phosphate + TTP ⇌ PPi + dTDPglucose  (cytosol)
   Genes: 1029822_._3_._peg_._547

2. dTDPglucose 4,6-hydro-lyase (rxn01997_c), EC 4.2.1.46
   dTDPglucose → H2O + dTDP-4-oxo-6-deoxy-D-glucose  (cytosol)
   Genes: 1029822_._3_._peg_._530 or 1029822_._3_._peg_._545

3. dTDP-4-dehydro-6-deoxy-D-glucose 3,5-epimerase (rxn02000_c), EC 5.1.3.13
   dTDP-4-oxo-6-deoxy-D-glucose ⇌ dTDP-4-oxo-L-rhamnose  (cytosol)
   Genes: 1029822_._3_._peg_._546

4. dTDP-6-deoxy-L-mannose:NADP+ 4-oxidoreductase (rxn02003_c), EC 1.1.1.133
   NADP + dTDP-rhamnose ⇌ NADPH + H+ + dTDP-4-oxo-L-rhamnose  (cytosol)
   Genes: 1029822_._3_._peg_._544 or 1029822_._3_._peg_._544

5. 1D-myo-Inositol 3-phosphate phosphohydrolase (rxn00883_c), EC 3.1.3.25
   H2O + Inositol 3-phosphate → Phosphate + L-Inositol  (cytosol)
   Genes: 1029822_._3_._peg_._1101

6. ATP:streptomycin 6-phosphotransferase (rxn01593_c), EC 2.7.1.72
   ATP + Streptomycin ⇌ ADP + Streptomycin 6-phosphate  (cytosol)
   Genes: 1029822_._3_._peg_._627 or 1029822_._3_._peg_._918

7. ATP:D-glucose 6-phosphotransferase (rxn00216_c), EC 2.7.1.1, 2.7.1.2
   ATP + D-Glucose ⇌ ADP + H+ + D-glucose-6-phosphate  (cytosol)
   Genes: 1029822_._3_._peg_._952

Genes: 1029822_._3_._peg_._546, 1029822_._3_._peg_._530, 1029822_._3_._peg_._545, 1029822_._3_._peg_._547, 1029822_._3_._peg_._1101, 1029822_._3_._peg_._627, 1029822_._3_._peg_._918, 1029822_._3_._peg_._952, 1029822_._3_._peg_._544